Pathway: Polyketide sugar unit biosynthesis - Nostoc sp. PCC 7107
KEGG pathway nos00523
Organism: Nostoc sp. PCC 7107 (Prokaryotes > Bacteria > Cyanobacteriota > Nostoc)
The steps and any description are KEGG's general ones. This genome's genes are matched to them by orthology.
Class: Metabolism > Metabolism of terpenoids and polyketides

[dTDP-L-Rha biosynthesis, Glc-1P => dTDP-L-Rha (module M00793, complete in this genome)]
(1) D-Glucose 1-phosphate => dTDP-glucose. dTTP + D-Glucose 1-phosphate <=> Diphosphate + dTDP-glucose (R02328, EC 2.7.7.24). Catalysed by glucose-1-phosphate thymidylyltransferase: Nos7107_5010.
(2) dTDP-glucose => dTDP-4-oxo-6-deoxy-D-glucose. dTDP-glucose <=> dTDP-4-oxo-6-deoxy-D-glucose + H2O (R06513, EC 4.2.1.46). Catalysed by dTDP-glucose 4,6-dehydratase: Nos7107_5009.
(3) dTDP-4-oxo-6-deoxy-D-glucose <=> dTDP-4-dehydro-beta-L-rhamnose (R06514, EC 5.1.3.13). Catalysed by dTDP-4-dehydrorhamnose 3,5-epimerase: Nos7107_1293.
(4) dTDP-4-dehydro-beta-L-rhamnose => dTDP-L-rhamnose. dTDP-L-rhamnose + NADP+ <=> dTDP-4-dehydro-beta-L-rhamnose + NADPH + H+ (R02777, EC 1.1.1.133). Catalysed by dTDP-4-dehydrorhamnose reductase: Nos7107_0180.

[Modules complete in this genome]
* dTDP-L-Rha biosynthesis, Glc-1P => dTDP-L-Rha (M00793)
